Organism: Proteus mirabilis ATCC 29906
Category: Metabolite Pathway / Metabolic
Propagated by homology from SMP0000794

Summary
Lysine is biosynthesized from L-aspartic acid. L-Aspartic acid can be incorporated into the cell through various methods: C4 dicarboxylate/orotate:H+ symporter, glutamate/aspartate:H+ symporter GltP, dicarboxylate transporter, C4 dicarboxylate/C4 monocarboxylate transporter DauA, and glutamate/aspartate ABC transporter. L-Aspartic acid is phosphorylated by an ATP-driven aspartate kinase resulting in ADP and L-aspartyl-4-phosphate. L-Aspartyl-4-phosphate is then dehydrogenated through an NADPH-driven aspartate semialdehyde dehydrogenase resulting in a release of phosphate, NADP, and L-aspartic 4-semialdehyde (involved in methionine biosynthesis). L-Aspartic 4-semialdehyde interacts with a pyruvic acid through a 4-hydroxy-tetrahydrodipicolinate synthase resulting in a release of hydrogen ion, water, and (2S,4S)-4-hydroxy-2,3,4,5-tetrahydrodipicolinate. The latter compound is then reduced by an NADPH-driven 4-hydroxy-tetrahydrodipicolinate reductase resulting in a release of water, NADP, and (S)-2,3,4,5-tetrahydrodipicolinate, This compound interacts with succinyl-CoA and water through a tetrahydrodipicolinate succinylase resulting in a release of coenzyme A and N-succinyl-2-amino-6-ketopimelate. This compound interacts with L-glutamic acid through an N-succinyldiaminopimelate aminotransferase resulting in oxoglutaric acid and N-succinyl-L,L-2,6-diaminopimelate. The latter compound is then desuccinylated by reacting with water through an N-succinyl-L-diaminopimelate desuccinylase resulting in a succinic acid and L,L-diaminopimelate. This compound is then isomerized through a diaminopimelate epimerase resulting in a meso-diaminopimelate (involved in peptidoglycan biosynthesis I). This compound is then decarboxylated by a diaminopimelate decarboxylase resulting in a release of carbon dioxide and L-lysine. L-Lysine is then incorporated into the lysine degradation pathway. Lysine also regulates its own biosynthesis by repressing dihydrodipicolinate synthase and also by repressing lysine-sensitive aspartokinase 3. Diaminopielate is a precursor for lysine as well as other cell wall components. Synthesis of lysine starts by converting L-aspartic acid (L-aspartate) to L-Aspartyl-4-phosphate by aspartate kinase. L-Aspartyl-4-phosphate transforms to form L-aspartic 4-semialdehyde (L-aspartate semialdehyde) by aspartate semialdehyde dehydrogenase with NADPH. L-aspartic 4-semialdehyde can start the metabolic pathway of synthesis of methionine as well as synthesis of threonine. Aspartate kinase can be regulated by its end product: L-Lysine.

Pathway: Lysine Biosynthesis (SMP0385276)